A KEGG organism pathway
Organism: Burkholderia multivorans DDS 15A-1 (Prokaryotes > Bacteria > Betaproteobacteria > Burkholderia)
The steps and any description are KEGG's general ones. This genome's genes are matched to them by orthology.

Reaction sequence 1
Step 1: D-Glucose 1-phosphate => dTDP-glucose. dTTP + D-Glucose 1-phosphate <=> Diphosphate + dTDP-glucose (R02328, EC 2.7.7.24). Catalysed by glucose-1-phosphate thymidylyltransferase: rfbA (DM80_815), rfbA (DM80_900).
Step 2: dTDP-glucose => dTDP-4-oxo-6-deoxy-D-glucose. dTDP-glucose <=> dTDP-4-oxo-6-deoxy-D-glucose + H2O (R06513, EC 4.2.1.46). Catalysed by dTDP-glucose 4,6-dehydratase: rfbB (DM80_816), rfbB (DM80_899).
Step 3: dTDP-4-oxo-6-deoxy-D-glucose <=> dTDP-4-dehydro-beta-L-rhamnose (R06514, EC 5.1.3.13). Catalysed by dTDP-4-dehydrorhamnose 3,5-epimerase: rfbC (DM80_814), rfbC (DM80_901).
Step 4: dTDP-4-dehydro-beta-L-rhamnose => dTDP-L-rhamnose. dTDP-L-rhamnose + NADP+ <=> dTDP-4-dehydro-beta-L-rhamnose + NADPH + H+ (R02777, EC 1.1.1.133). Catalysed by dTDP-4-dehydrorhamnose reductase: rfbD (DM80_813), rfbD (DM80_902), mat2B (DM80_6496).

This pathway is Polyketide sugar unit biosynthesis - Burkholderia multivorans DDS 15A-1.
KEGG pathway bmk00523
Class: Metabolism > Metabolism of terpenoids and polyketides

Modules complete in this genome
* dTDP-L-Rha biosynthesis, Glc-1P => dTDP-L-Rha (M00793)
